bacc_sp_cf (Porthmeus/MeMoMe): (50) Glutathione: glutathione degradation
Organism: an organism or community that the file does not name
15 reactions.

1. membrane alanyl aminopeptidase, EC 3.4.11.1, 3.4.11.2, 3.4.11.23
   H2O + Cys-Gly <=> Glycine + L-Cysteine  (cytosol)

2. aminopeptidase, EC 3.4.13.18
   H2O + gly-asp-L <=> Glycine + L-Aspartate  (cytosol)

3. Gly-Cys aminopeptidase, EC 3.4.11.2
   H2O + Gly-Cys <=> Glycine + L-Cysteine  (cytosol)

4. Gly-Leu aminopeptidase, EC 3.4.11.2
   H2O + Gly-Leu <=> Glycine + L-Leucine  (cytosol)

5. aminopeptidase, EC 3.4.13.18
   H2O + L-alanylglycine <=> Glycine + L-Alanine  (cytosol)

6. Gly-Phe aminopeptidase, EC 3.4.11.2
   H2O + Gly-Phe <=> Glycine + L-Phenylalanine  (cytosol)

7. Gly-Try aminopeptidase, EC 3.4.11.2
   H2O + Gly-Tyr <=> Glycine + L-Tyrosine  (cytosol)

8. aminopeptidase, EC 3.4.13.18
   H2O + Gly-Met <=> Glycine + L-Methionine  (cytosol)

9. aminopeptidase
   H+ + H2O + met-L-ala-L <=> L-Methionine + L-Alanine  (cytosol)

10. aminopeptidase
   H2O + ala-L-Thr-L <=> L-Threonine + L-Alanine  (cytosol)

11. aminopeptidase
   H2O + ala-L-glu-L <=> L-Alanine + L-Glutamate  (cytosol)

12. aminopeptidase, EC 3.4.13.18
   H2O + ala-L-asp-L <=> L-Alanine + L-Aspartate  (cytosol)

13. aminopeptidase, EC 3.4.13.18
   H2O + Ala-His <=> L-Alanine + L-Histidine  (cytosol)

14. aminopeptidase, EC 3.4.13.18
   H2O + Ala-Gln <=> L-Alanine + L-Glutamine  (cytosol)

15. aminopeptidase, EC 3.4.13.18
   H2O + Ala-Leu => L-Alanine + L-Leucine  (cytosol)